Organism: Homo sapiens
Category: Metabolite Pathway / Metabolic

## Summary
A triglyceride (TG, triacylglycerol, TAG, or triacylglyceride) is an ester derived from glycerol and three fatty acids. Triglycerides are the main constituents of body fat in humans and other animals, as well as vegetable fat. They are also present in the blood to enable the bidirectional transference of adipose fat and blood glucose from the liver, and are a major component of human skin oils. (Wikipedia) De novo biosynthesis of triglycerides is also known as the phosphatidic acid pathway, and it is mainly associated with the liver and adipose tissue. All membrane-localized enzymes are coloured dark green in the image. First, dihydroxyacetone phosphate (or glycerone phosphate) from glycolysis is used by the cytosolic enzyme glycerol-3-phosphate dehydrogenase [NAD(+)] to synthesize sn-glycerol 3-phosphate. Second, the mitochondrial outer membrane enzyme glycerol-3-phosphate acyltransferase esterifies an acyl-group to the sn-1 position of sn-glycerol 3-phosphate to form 1-acyl-sn-glycerol 3-phosphate (lysophosphatidic acid or LPA). The next three steps are localized to the endoplasmic reticulum membrane. The enzyme 1-acyl-sn-glycerol-3-phosphate acyltransferase converts LPA into phosphatidic acid (1,2-diacyl-sn-glycerol 3-phosphate) by esterifying an acyl-group to the sn-2 position of the glycerol backbone. Next, magnesium-dependent phosphatidate phosphatase catalyzes the conversion of phosphatidic acid into diacylglycerol. Last, the enzyme diacylglycerol O-acyltransferase synthesizes triacylglycerol from diacylglycerol and a fatty acyl-CoA.

## Proteins
Glycerol-3-phosphate acyltransferase 1, mitochondrial (GPAM, Q9HCL2); Glycerol-3-phosphate dehydrogenase [NAD(+)], cytoplasmic (GPD1, P21695); 1-acyl-sn-glycerol-3-phosphate acyltransferase alpha (AGPAT1, Q99943); Diacylglycerol O-acyltransferase 1 (DGAT1, O75907); Phosphatidate phosphatase LPIN1 (LPIN1, Q14693)

## Metabolites
Anteisotridecanoyl-CoA; Coenzyme A; DG(i-20:0/a-13:0/0:0); Dihydroxyacetone phosphate; Eicosanoyl-CoA; Glycerol 3-phosphate; Hydrogen Ion; Isoeicosanoyl-CoA; LPA(i-20:0/0:0); NAD; NADH; PA(i-20:0/a-13:0); Phosphate; TG(i-20:0/a-13:0/20:0); Water

## Steps
1. NADH + Dihydroxyacetone phosphate + Hydrogen Ion => NAD + Glycerol 3-phosphate; catalysed by Glycerol-3-phosphate dehydrogenase [NAD(+)], cytoplasmic (GPD1)
2. Isoeicosanoyl-CoA + Glycerol 3-phosphate => Coenzyme A + LPA(i-20:0/0:0); catalysed by Glycerol-3-phosphate acyltransferase 1, mitochondrial (GPAM)
3. Anteisotridecanoyl-CoA + LPA(i-20:0/0:0) => Coenzyme A + PA(i-20:0/a-13:0); catalysed by 1-acyl-sn-glycerol-3-phosphate acyltransferase alpha (AGPAT1)
4. Water + PA(i-20:0/a-13:0) => DG(i-20:0/a-13:0/0:0) + Phosphate; catalysed by Phosphatidate phosphatase LPIN1 (LPIN1)
5. Eicosanoyl-CoA + DG(i-20:0/a-13:0/0:0) => Coenzyme A + TG(i-20:0/a-13:0/20:0); catalysed by Diacylglycerol O-acyltransferase 1 (DGAT1)

## Linked pathways
Glycolysis via Dihydroxyacetone phosphate

## References
PMID 18238778, PMID 21873652, PMID 16214399, PMID 8944226, PMID 24549054, PMID 7772607, PMID 14702039, PMID 17974005

Pathway: De Novo Triacylglycerol Biosynthesis TG(i-20:0/a-13:0/20:0) (SMP0040223, PW041127)